Cardiolipin Biosynthesis CL(i-14:0/a-17:0/19:0/i-21:0) (SMP0368562)

Organism: Homo sapiens
Category: Metabolite Pathway / Metabolic

Reactions among these elements
1. Dihydroxyacetone phosphate + NADH => Glycerol 3-phosphate + NAD; catalysed by Glycerol-3-phosphate dehydrogenase [NAD(+)], cytoplasmic (GPD1)
2. Isotetradecanoyl-CoA + Glycerol 3-phosphate => Coenzyme A + LysoPA(i-14:0/0:0); catalysed by Glycerol-3-phosphate acyltransferase (GPAM)
3. LysoPA(i-14:0/0:0) + Anteisoheptadecanoyl-CoA => PA(i-14:0/a-17:0) + Coenzyme A; catalysed by 1-Acyl-sn-glycerol-3-phosphate acyltransferase epsilon (AGPAT5)
4. Cytidine triphosphate + PA(i-14:0/a-17:0) => Pyrophosphate + CDP-DG(i-14:0/a-17:0); catalysed by Phosphatidate cytidylyltransferase 2 (CDS2)
5. CDP-DG(i-14:0/a-17:0) + Glycerol 3-phosphate => PGP(i-14:0/a-17:0) + Cytidine monophosphate; catalysed by CDP-diacylglycerol--glycerol-3-phosphate 3-phosphatidyltransferase, mitochondrial (PGS1)

Proteins
Glycerol-3-phosphate dehydrogenase [NAD(+)], cytoplasmic (GPD1, P21695); 1-Acyl-sn-glycerol-3-phosphate acyltransferase epsilon (AGPAT5, Q9NUQ2); Phosphatidate cytidylyltransferase 2 (CDS2, O95674); CDP-diacylglycerol--glycerol-3-phosphate 3-phosphatidyltransferase, mitochondrial (PGS1, Q32NB8); Phosphatidylglycerophosphatase and protein-tyrosine phosphatase 1 (PTPMT1, Q8WUK0); Cardiolipin synthase (CRLS1, Q9UJA2); Glycerol-3-phosphate acyltransferase

Genes in the diagram
GPAM

Metabolites
Anteisoheptadecanoyl-CoA; CDP-DG(i-14:0/a-17:0); Coenzyme A; Cytidine monophosphate; Cytidine triphosphate; Dihydroxyacetone phosphate; Glycerol 3-phosphate; Hydrogen Ion; Isotetradecanoyl-CoA; LysoPA(i-14:0/0:0); NAD; NADH; PA(i-14:0/a-17:0); PG(16:0/16:0); PGP(i-14:0/a-17:0); Phosphate; Pyrophosphate; Water

Summary
Cardiolipin (CL) is an important component of the inner mitochondrial membrane where it constitutes about 20% of the total lipid composition. It is essential for the optimal function of numerous enzymes that are involved in mitochondrial energy metabolism (Wikipedia). Cardiolipin biosynthesis occurs mainly in the mitochondria, but there also exists an alternative synthesis route for CDP-diacylglycerol that takes place in the endoplasmic reticulum. This second route may supplement this pathway. All membrane-localized enzymes are coloured dark green in the image. First, dihydroxyacetone phosphate (or glycerone phosphate) from glycolysis is used by the cytosolic enzyme glycerol-3-phosphate dehydrogenase [NAD(+)] to synthesize sn-glycerol 3-phosphate. Second, the mitochondrial outer membrane enzyme glycerol-3-phosphate acyltransferase esterifies an acyl-group to the sn-1 position of sn-glycerol 3-phosphate to form 1-acyl-sn-glycerol 3-phosphate (lysophosphatidic acid or LPA). Third, the enzyme 1-acyl-sn-glycerol-3-phosphate acyltransferase converts LPA into phosphatidic acid (PA or 1,2-diacyl-sn-glycerol 3-phosphate) by esterifying an acyl-group to the sn-2 position of the glycerol backbone. PA is then transferred to the inner mitochondrial membrane to continue cardiolipin synthesis. Fourth, magnesium-dependent phosphatidate cytidylyltransferase catalyzes the conversion of PA into CDP-diacylglycerol. Fifth, CDP-diacylglycerol--glycerol-3-phosphate 3-phosphatidyltransferase synthesizes phosphatidylglycerophosphate (PGP). Sixth, phosphatidylglycerophosphatase and protein-tyrosine phosphatase dephosphorylates PGP to form phosphatidylglycerol (PG). Last, cardiolipin synthase catalyzes the synthesis of cardiolipin by transferring a phosphatidyl group from a second CDP-diacylglycerol to PG. It requires a divalent metal cation cofactor.

References
PMID 16678169, PMID 21173190, PMID 22409430, PMID 16460752, PMID 24549054, PMID 7772607, PMID 14702039, PMID 17974005